Cardiolipin Biosynthesis CL(16:0/16:1(9Z)/16:1(9Z)/16:0) (SMP0077260, PW078276)

Organism: Bos taurus
Category: Metabolic

Summary
Cardiolipin (CL) is an important component of the inner mitochondrial membrane where it constitutes about 20% of the total lipid composition. It is essential for the optimal function of numerous enzymes that are involved in mitochondrial energy metabolism. (Wikipedia) Cardiolipin biosynthesis occurs mainly in the mitochondria, but there also exists an alternative synthesis route for CDP-diacylglycerol that takes place in the endoplasmic reticulum. This second route may supplement this pathway. All membrane-localized enzymes are coloured dark green in the image. First, dihydroxyacetone phosphate (or glycerone phosphate) from glycolysis is used by the cytosolic enzyme glycerol-3-phosphate dehydrogenase [NAD(+)] to synthesize sn-glycerol 3-phosphate. Second, the mitochondrial outer membrane enzyme glycerol-3-phosphate acyltransferase esterifies an acyl-group to the sn-1 position of sn-glycerol 3-phosphate to form 1-acyl-sn-glycerol 3-phosphate (lysophosphatidic acid or LPA). Third, the enzyme 1-acyl-sn-glycerol-3-phosphate acyltransferase converts LPA into phosphatidic acid (PA or 1,2-diacyl-sn-glycerol 3-phosphate) by esterifying an acyl-group to the sn-2 position of the glycerol backbone. PA is then transferred to the inner mitochondrial membrane to continue cardiolipin synthesis. Fourth, magnesium-dependent phosphatidate cytidylyltransferase catalyzes the conversion of PA into CDP-diacylglycerol. Fifth, CDP-diacylglycerol--glycerol-3-phosphate 3-phosphatidyltransferase synthesizes phosphatidylglycerophosphate (PGP). Sixth, phosphatidylglycerophosphatase and protein-tyrosine phosphatase dephosphorylates PGP to form phosphatidylglycerol (PG). Last, cardiolipin synthase catalyzes the synthesis of cardiolipin by transferring a phosphatidyl group from a second CDP-diacylglycerol to PG. It requires a divalent metal cation cofactor.

Reactions
1. NADH + Dihydroxyacetone phosphate + Hydrogen Ion => NAD + Glycerol 3-phosphate; catalyst: Glycerol-3-phosphate dehydrogenase [NAD(+)], cytoplasmic (GPD1)
2. Palmityl-CoA + Glycerol 3-phosphate => Coenzyme A + LPA(16:0/0:0); catalyst: Dihydroxyacetone phosphate acyltransferase (GNPAT)
3. LPA(16:0/0:0) + Palmitoleyl-CoA => Coenzyme A + PA(16:0/16:1(9Z)); catalyst: 1-acyl-sn-glycerol-3-phosphate acyltransferase delta (AGPAT4)
4. Transport: PA(16:0/16:1(9Z)) [Mitochondrial Outer Membrane] => PA(16:0/16:1(9Z)) [Mitochondrial Inner Membrane]
5. Cytidine triphosphate + PA(16:0/16:1(9Z)) => CDP-DG(16:0/16:1(9Z)) + Pyrophosphate; catalyst: Phosphatidate cytidylyltransferase 2 (CDS2); EC 2.7.7.41
6. CDP-DG(16:0/16:1(9Z)) + Glycerol 3-phosphate => PGP(16:0/16:1(9Z)) + Cytidine monophosphate; catalyst: CDP-diacylglycerol--glycerol-3-phosphate 3-phosphatidyltransferase, mitochondrial (PGS1); EC 2.7.8.5
7. PGP(16:0/16:1(9Z)) + Water => PG(16:0/16:1(9Z)) + Phosphate; catalyst: Protein tyrosine phosphatase, mitochondrial 1 (PTPMT1)
8. PG(16:0/16:1(9Z)) + CDP-DG(16:1(9Z)/16:0) => Cytidine monophosphate + CL(16:0/16:1(9Z)/16:1(9Z)/16:0); catalyst: CRLS1 protein (CRLS1)

Linked pathways
Glycolysis via Dihydroxyacetone phosphate

Proteins
Glycerol-3-phosphate dehydrogenase [NAD(+)], cytoplasmic (GPD1, Q5EA88); Phosphatidate cytidylyltransferase 2 (CDS2, A0JNC1); Dihydroxyacetone phosphate acyltransferase (GNPAT, A4IF87); CDP-diacylglycerol--glycerol-3-phosphate 3-phosphatidyltransferase, mitochondrial (PGS1, Q2KJ28); CRLS1 protein (CRLS1, A5PJS7); Protein tyrosine phosphatase, mitochondrial 1 (PTPMT1, Q2NKZ7); 1-acyl-sn-glycerol-3-phosphate acyltransferase delta (AGPAT4, Q5E9R2)

Metabolites
CDP-DG(16:0/16:1(9Z)); CDP-DG(16:1(9Z)/16:0); CL(16:0/16:1(9Z)/16:1(9Z)/16:0); Coenzyme A; Cytidine monophosphate; Cytidine triphosphate; Dihydroxyacetone phosphate; Glycerol 3-phosphate; Hydrogen Ion; LPA(16:0/0:0); NAD; NADH; PA(16:0/16:1(9Z)); PG(16:0/16:1(9Z)); PGP(16:0/16:1(9Z)); Palmitoleyl-CoA; Palmityl-CoA; Phosphate; Pyrophosphate; Water